Nitrogen cycle - Tepidibacter aestuarii
KEGG pathway teb01310
Organism: Tepidibacter aestuarii (Prokaryotes > Bacteria > Clostridia > Tepidibacter)
Derived from the reference map by orthology, which does not show that the pathway is active here.
Class: Pathway map

This map is essentially the same as map00910 Nitrogen metabolism, but an emphasis here is how chemical compounds are transformed as a biogeochemical cycle and how different microorganisms are involved in specific transformation processes represented by KEGG module M numbers. They include: nitrogen fixation of converting atmospheric nitrogen to ammonia by diazotrophs, such as Rhizobium and Klebsiella, nitrification or oxidation of ammonia to nitrite and nitrate by denitrifying bacteria, such as Nitrosospira, denitrification or reduction of nitrate ultimately to molecular nitrogen by denitrifying bacteria, such as Pseudomonas, dissimilatory nitrate reduction from nitrate to ammonia by many bacteria including Enterobacteria, and annamox or anaerobic ammonium oxidation for conversion of nitrite and ammonium ion directly to molecular nitrogen by certain Planctomycetota. In the nitrogen cycle, eukaryotes are involved only in the energy-consuming assimilatory nitrate reduction. More details of organism groups responsible for each transformation step can be viewed from Taxonomy mapping.

## Reactions
- Nitrite => Ammonia. Ammonia + 2 H2O + 6 Oxidized ferredoxin <=> Nitrite + 6 Reduced ferredoxin + 6 H+ (R00790, EC 1.7.7.1). Catalysed by ferredoxin-nitrite reductase: nirA (T8CH_2750).
